Dioxin degradation in Vibrio cholerae serotype O1 (strain ATCC 39541 / Ogawa 395 / O395)
Subsystem of Path2Models BMID000000141878, a genome-scale metabolic model of Vibrio cholerae serotype O1 (strain ATCC 39541 / Ogawa 395 / O395). It holds 1 reaction and 2 genes.
The model assigns no subsystems; reactions are grouped by the KEGG pathway of their KEGG reaction, so a group may be only a fragment of its pathway. Arrows are two-way because the pipeline did not curate directions.

1. acetaldehyde:NAD+ oxidoreductase (CoA-acetylating) (MNXR353_i), EC 1.2.1.10
   H(+) + NADH(2-) + acetyl-CoA(4-) <-> CoA + acetaldehyde + NAD(+)  (intracellular)
   Genes: VC0395_A1619 or MetaCyc_GI4W_1704_MONOMER
   KEGG R00228